One subsystem of filtered-Reactions.tbl (DriesClose/Validation-PaRMMoSaHN), a genome-scale metabolic model of an organism or community that the file does not name: 3 reactions and 1 gene.

1. S-Adenosyl-L-methionine:caffeoyl-CoA 3-O-methyltransferase, EC 2.1.1.104
   S-Adenosyl-L-methionine + Caffeoyl-CoA <=> H+ + S-Adenosyl-homocysteine + Feruloyl-CoA  (cytosol)
   Genes: KDHFCO_09870
   KEGG R01942; MetaNetX MNXR107243

2. S-adenosyl-L-methionine:caffeoyl-CoA 3-O-methyltransferase, EC 2.1.1.104
   S-Adenosyl-L-methionine + 5-Hydroxyferuloyl-CoA <=> 2 H+ + S-Adenosyl-homocysteine + Sinapoyl-CoA  (cytosol)
   Genes: KDHFCO_09870
   KEGG R06578; MetaNetX MNXR110365

3. Ferulate:CoA ligase (AMP-forming), EC 6.2.1.34
   ATP + CoA + Ferulate => PPi + H+ + AMP + Feruloyl-CoA  (cytosol)
   KEGG R02194; MetaNetX MNXR99582

Subsystem: coumarins biosynthesis (engineered)